A KEGG organism pathway
Organism: Azospirillum thermophilum (Prokaryotes > Bacteria > Alphaproteobacteria > Azospirillum) (part 6 of 8)
Projected from a reference pathway through KEGG orthologs, so not all of it need apply to this organism.

Further reactions:
- N8,N'8-Citryl-bis(spermidine) <=> N1-(3,4-Dihydroxybenzoyl)-N8,N'8-citryl-bis(spermidine). N8,N'8-Citryl-bis(spermidine) + 3,4-Dihydroxybenzoyl-[aryl-carrier protein] <=> N1-(3,4-Dihydroxybenzoyl)-N8,N'8-citryl-bis(spermidine) + Aryl-carrier protein (R12600). Catalysed by petrobactin synthase: DEW08_01150.
- N-Citryl-spermidine + 3,4-Dihydroxybenzoyl-[aryl-carrier protein] <=> N1-(3,4-Dihydroxybenzoyl)-N8-citryl spermidine. N-Citryl-spermidine + 3,4-Dihydroxybenzoyl-[aryl-carrier protein] <=> N1-(3,4-Dihydroxybenzoyl)-N8-citryl spermidine + Aryl-carrier protein (R12597). Catalysed by petrobactin synthase: DEW08_01150.
- N1-(3,4-Dihydroxybenzoyl)-N8,N'8-citryl-bis(spermidine) <=> Petrobactin. N1-(3,4-Dihydroxybenzoyl)-N8,N'8-citryl-bis(spermidine) + 3,4-Dihydroxybenzoyl-[aryl-carrier protein] <=> Petrobactin + Aryl-carrier protein (R12601). Catalysed by petrobactin synthase: DEW08_01150.
- Malonyl-[acyl-carrier protein] + Hexadecanoyl-[acp] <=> 3-Oxostearoyl-[acp]. Hexadecanoyl-[acp] + Malonyl-[acyl-carrier protein] <=> 3-Oxostearoyl-[acp] + Acyl-carrier protein + CO2 (R07762, EC 2.3.1.179, 2.3.1.41). Catalysed by 3-oxoacyl-[acyl-carrier-protein] synthase I: DEW08_08435; 3-oxoacyl-[acyl-carrier-protein] synthase II: fabF.
- 3-Oxostearoyl-[acp] <=> (3R)-3-Hydroxyoctadecanoyl-[acyl-carrier protein]. 3-Oxostearoyl-[acp] + NADPH + H+ <=> (3R)-3-Hydroxyoctadecanoyl-[acyl-carrier protein] + NADP+ (R07763, EC 1.1.1.100). Catalysed by 3-oxoacyl-[acyl-carrier protein] reductase: DEW08_00615, DEW08_04315, DEW08_08445, DEW08_12345, DEW08_13775, DEW08_23230, DEW08_25405, DEW08_26325, DEW08_29960.
- (3R)-3-Hydroxyoctadecanoyl-[acyl-carrier protein] <=> (2E)-Octadecenoyl-[acp]. (3R)-3-Hydroxyoctadecanoyl-[acyl-carrier protein] <=> (2E)-Octadecenoyl-[acp] + H2O (R07764, EC 2.3.1.-, 4.2.1.-). Catalysed by 3-hydroxyacyl-[acyl-carrier-protein] dehydratase: fabZ.
- (2E)-Octadecenoyl-[acp] <=> Octadecanoyl-[acyl-carrier protein]. (2E)-Octadecenoyl-[acp] + NADH + H+ <=> Octadecanoyl-[acyl-carrier protein] + NAD+ (R07765, EC 1.3.1.9). Catalysed by enoyl-[acyl-carrier protein] reductase I: DEW08_05195, DEW08_11865; enoyl-[acyl-carrier protein] reductase II: DEW08_08065.
- Retinol <=> Retinal. Retinol + NAD+ <=> Retinal + NADH + H+ (R02124, EC 1.1.1.1). Catalysed by S-(hydroxymethyl)glutathione dehydrogenase / alcohol dehydrogenase: DEW08_20065.
- CoA <=> Acyl-carrier protein. CoA + Apo-[acyl-carrier protein] <=> Adenosine 3',5'-bisphosphate + Acyl-carrier protein (R01625, EC 2.7.8.7, 2.7.8.-). Catalysed by holo-[acyl-carrier protein] synthase: DEW08_23695; 4'-phosphopantetheinyl transferase: DEW08_23200.
- Pantetheine 4'-phosphate <=> Dephospho-CoA. Dephospho-CoA + H2O <=> Pantetheine 4'-phosphate + AMP (R03036, EC 3.6.1.9). Catalysed by nucleoside triphosphate diphosphatase: DEW08_12825.
- Acetyl-CoA <=> Malonyl-CoA. Malonyl-CoA <=> Acetyl-CoA + CO2 (R00233, EC 4.1.1.9). Catalysed by malonyl-CoA decarboxylase: DEW08_14020.
- Butanoyl-CoA <=> Acetoacetyl-CoA. Butanoyl-CoA + Acetoacetate <=> Butanoic acid + Acetoacetyl-CoA (R01365, EC 2.8.3.9). Catalysed by acetate CoA/acetoacetate CoA-transferase alpha subunit: DEW08_03565, DEW08_25690, DEW08_28440; acetate CoA/acetoacetate CoA-transferase beta subunit: DEW08_03570, DEW08_25695, DEW08_28445.
- Acetoacetyl-CoA <=> Acetoacetate. Succinyl-CoA + Acetoacetate <=> Succinate + Acetoacetyl-CoA (R00410, EC 2.8.3.5). Catalysed by 3-oxoacid CoA-transferase subunit A: DEW08_04840; 3-oxoacid CoA-transferase subunit B: DEW08_04845.
- Acetoacetyl-CoA <=> Acetoacetate. Acetoacetyl-CoA + Acetate <=> Acetoacetate + Acetyl-CoA (R01359, EC 2.8.3.8). Catalysed by acetate CoA/acetoacetate CoA-transferase alpha subunit: DEW08_03565, DEW08_25690, DEW08_28440; acetate CoA/acetoacetate CoA-transferase beta subunit: DEW08_03570, DEW08_25695, DEW08_28445.
- Acetoacetyl-CoA <=> (S)-3-Hydroxybutanoyl-CoA. (S)-3-Hydroxybutanoyl-CoA + NADP+ <=> Acetoacetyl-CoA + NADPH + H+ (R01976, EC 1.1.1.157). Catalysed by 3-hydroxybutyryl-CoA dehydrogenase: paaC, DEW08_05720, DEW08_19785, DEW08_23335, DEW08_27840.
- (R)-3-Hydroxybutanoyl-CoA <=> Poly-beta-hydroxybutyrate. n (R)-3-Hydroxybutanoyl-CoA <=> Poly-beta-hydroxybutyrate + n CoA (R04254, EC 2.3.1.304). Catalysed by poly[(R)-3-hydroxyalkanoate] polymerase subunit PhaC: DEW08_10925.
- Poly-beta-hydroxybutyrate <=> (R)-3-((R)-3-Hydroxybutanoyloxy)butanoate. Poly-beta-hydroxybutyrate + H2O <=> Poly[(R)-3-hydroxybutanoate]x + (R)-3-((R)-3-Hydroxybutanoyloxy)butanoate (R05118, EC 3.1.1.75). Catalysed by poly(3-hydroxybutyrate) depolymerase: DEW08_17470.
- 3-Oxopropanoate <=> beta-Alanine. L-Alanine + 3-Oxopropanoate <=> Pyruvate + beta-Alanine (R00907, EC 2.6.1.18). Catalysed by beta-alanine--pyruvate transaminase: DEW08_26430.
- 3-Oxopropanoate <=> beta-Alanine. beta-Alanine + 2-Oxoglutarate <=> 3-Oxopropanoate + L-Glutamate (R00908, EC 2.6.1.19). Catalysed by 4-aminobutyrate aminotransferase / (S)-3-amino-2-methylpropionate transaminase / 5-aminovalerate transaminase: gabT.
- Propanoyl-CoA <=> Propanoyl phosphate. Propanoyl-CoA + Orthophosphate <=> Propanoyl phosphate + CoA (R00921, EC 2.3.1.8). Catalysed by phosphate acetyltransferase: DEW08_09630, DEW08_27170.
- Methylmalonate <=> (R)-Methylmalonyl-CoA. Methylmalonate + CoA + ATP <=> (R)-Methylmalonyl-CoA + AMP + Diphosphate (R03383, EC 6.2.1.-). Catalysed by malonyl-CoA/methylmalonyl-CoA synthetase: DEW08_02655.
- Propanoyl-CoA <=> 2-Methylacetoacetyl-CoA. Propanoyl-CoA + Acetyl-CoA <=> CoA + 2-Methylacetoacetyl-CoA (R00927, EC 2.3.1.16). Catalysed by acetyl-CoA acyltransferase: DEW08_05620.
- 2,5-Dichloro-4-oxohex-2-enedioate <=> 2,5-Dichloro-carboxymethylenebut-2-en-4-olide. 2,5-Dichloro-carboxymethylenebut-2-en-4-olide + H2O <=> 2,5-Dichloro-4-oxohex-2-enedioate (R06835, EC 3.1.1.45). Catalysed by carboxymethylenebutenolidase: DEW08_01905.
- L-Glutamate <=> L-Glutamine. L-Glutamine + H2O <=> L-Glutamate + Ammonia (R00256, EC 3.5.1.2, 6.3.5.5). Catalysed by carbamoyl-phosphate synthase large subunit: DEW08_16260; phosphoribosylformylglycinamidine synthase subunit PurQ / glutaminase: DEW08_15065.
- 2-Oxoglutarate <=> L-Glutamate. 2 L-Glutamate + NADP+ <=> L-Glutamine + 2-Oxoglutarate + NADPH + H+ (R00114, EC 1.4.1.13). Catalysed by glutamate synthase (NADPH) small chain: DEW08_07990.
- L-Glutamate <=> (S)-1-Pyrroline-5-carboxylate. (S)-1-Pyrroline-5-carboxylate + NAD+ + 2 H2O <=> L-Glutamate + NADH + H+ (R00707, EC 1.2.1.88). Catalysed by RHH-type transcriptional regulator, proline utilization regulon repressor / proline dehydrogenase / delta 1-pyrroline-5-carboxylate dehydrogenase: putA.
- 2-Oxoglutarate <=> L-Glutamate. L-Glutamate + NAD+ + H2O <=> 2-Oxoglutarate + Ammonia + NADH + H+ (R00243, EC 1.4.1.2). Catalysed by glutamate dehydrogenase: DEW08_26465.
- (4R)-4-Hydroxy-2-oxoglutarate <=> L-erythro-4-Hydroxyglutamate. L-erythro-4-Hydroxyglutamate + 2-Oxoglutarate <=> (4R)-4-Hydroxy-2-oxoglutarate + L-Glutamate (R05052, EC 2.6.1.1). Catalysed by aspartate aminotransferase: DEW08_16340.
- L-erythro-4-Hydroxyglutamate <=> L-1-Pyrroline-3-hydroxy-5-carboxylate. L-1-Pyrroline-3-hydroxy-5-carboxylate + NAD+ + 2 H2O <=> L-erythro-4-Hydroxyglutamate + NADH + H+ (R04444, EC 1.2.1.88). Catalysed by RHH-type transcriptional regulator, proline utilization regulon repressor / proline dehydrogenase / delta 1-pyrroline-5-carboxylate dehydrogenase: putA.
- L-erythro-4-Hydroxyglutamate <=> L-1-Pyrroline-3-hydroxy-5-carboxylate. L-1-Pyrroline-3-hydroxy-5-carboxylate + NADP+ + 2 H2O <=> L-erythro-4-Hydroxyglutamate + NADPH + H+ (R04445, EC 1.2.1.88). Catalysed by RHH-type transcriptional regulator, proline utilization regulon repressor / proline dehydrogenase / delta 1-pyrroline-5-carboxylate dehydrogenase: putA.
- L-erythro-4-Hydroxyglutamate <=> L-4-Hydroxyglutamate semialdehyde. L-erythro-4-Hydroxyglutamate + NADH + H+ <=> L-4-Hydroxyglutamate semialdehyde + NAD+ + H2O (R05051, EC 1.2.1.88). Catalysed by RHH-type transcriptional regulator, proline utilization regulon repressor / proline dehydrogenase / delta 1-pyrroline-5-carboxylate dehydrogenase: putA.
- (4R)-4-Hydroxy-2-oxoglutarate <=> L-erythro-4-Hydroxyglutamate. D-Aspartate + (4R)-4-Hydroxy-2-oxoglutarate <=> Oxaloacetate + L-erythro-4-Hydroxyglutamate (R05053, EC 2.6.1.21). Catalysed by D-alanine transaminase: DEW08_19990.
- Glyoxylate <=> Glycolate. Glycolate + Acceptor <=> Glyoxylate + Reduced acceptor (R00476, EC 1.1.99.14). Catalysed by glycolate dehydrogenase FAD-linked subunit: DEW08_09645; glycolate dehydrogenase FAD-binding subunit: DEW08_09650; glycolate dehydrogenase iron-sulfur subunit: DEW08_09655.
- Pyridoxine <=> Pyridoxine phosphate. ATP + Pyridoxine <=> ADP + Pyridoxine phosphate (R01909, EC 2.7.1.35). Catalysed by pyridoxine kinase: DEW08_16550.
- Glycine <=> L-Threonine. L-Threonine <=> Glycine + Acetaldehyde (R00751, EC 4.1.2.48). Catalysed by threonine aldolase: DEW08_23905.
- Ammonia <=> Hydroxylamine. Ammonia + NAD+ + H2O <=> Hydroxylamine + NADH + H+ (R00143, EC 1.7.99.1). Catalysed by nitrite reductase (NO-forming) / hydroxylamine reductase: DEW08_18390.
- Acetate <=> Acetyl adenylate. ATP + Acetate <=> Diphosphate + Acetyl adenylate (R00316, EC 6.2.1.1). Catalysed by acetyl-CoA synthetase: DEW08_02685, acs, DEW08_23045.
- Acetyl adenylate <=> Acetyl-CoA. Acetyl adenylate + CoA <=> AMP + Acetyl-CoA (R00236, EC 6.2.1.1). Catalysed by acetyl-CoA synthetase: DEW08_02685, acs, DEW08_23045.
- Acetaldehyde <=> Acetate. Acetaldehyde + NAD+ + H2O <=> Acetate + NADH + H+ (R00710, EC 1.2.1.3). Catalysed by aldehyde dehydrogenase (NAD+): DEW08_02340, DEW08_23235.
- Acetaldehyde <=> Acetate. Acetaldehyde + NADP+ + H2O <=> Acetate + NADPH + H+ (R00711, EC 1.2.1.-). Catalysed by aldehyde dehydrogenase: DEW08_27270.
- Acetaldehyde <=> Phosphonoacetaldehyde. Phosphonoacetaldehyde + H2O <=> Acetaldehyde + Orthophosphate (R00747, EC 3.11.1.1). Catalysed by phosphonoacetaldehyde hydrolase: DEW08_01190.
- alpha-D-Ribose 1,2-cyclic phosphate 5-phosphate <=> D-Ribose 1,5-bisphosphate. alpha-D-Ribose 1,2-cyclic phosphate 5-phosphate + H2O <=> D-Ribose 1,5-bisphosphate (R10205, EC 3.1.4.55). Catalysed by phosphoribosyl 1,2-cyclic phosphate phosphodiesterase: DEW08_12835.
- Acetyl phosphate <=> Acetate. Acetyl phosphate + H2O <=> Acetate + Orthophosphate (R00317, EC 3.6.1.7). Catalysed by acylphosphatase: DEW08_09290.
- Pyruvate <=> Acetyl-CoA. Acetyl-CoA + Formate <=> CoA + Pyruvate (R00212, EC 2.3.1.54). Catalysed by formate C-acetyltransferase: DEW08_21895, DEW08_25275, DEW08_27155.
- Pyruvate <=> (S)-Lactate. (S)-Lactate + NAD+ <=> Pyruvate + NADH + H+ (R00703, EC 1.1.1.27). Catalysed by L-lactate dehydrogenase: DEW08_06955.
- Pyruvate <=> L-Cysteine. L-Cysteine + H2O <=> Hydrogen sulfide + Pyruvate + Ammonia (R00782, EC 4.4.1.1, 4.4.1.13, 4.4.1.28). Catalysed by cystathionine gamma-lyase: DEW08_19600; cysteine-S-conjugate beta-lyase: metC; L-cysteine desulfidase: DEW08_05400.
- L-Cystine <=> Thiocysteine. L-Cystine + H2O <=> Pyruvate + Ammonia + Thiocysteine (R02408, EC 4.4.1.1, 4.4.1.13). Catalysed by cystathionine gamma-lyase: DEW08_19600; cysteine-S-conjugate beta-lyase: metC.
- L-Cysteate <=> 3-Sulfopyruvate. L-Cysteate + 2-Oxoglutarate <=> 3-Sulfopyruvate + L-Glutamate (R02433, EC 2.6.1.1). Catalysed by aspartate aminotransferase: DEW08_16340.
- Pyruvate <=> D-Alanine. D-Alanine + 2-Oxoglutarate <=> Pyruvate + D-Glutamate (R01148, EC 2.6.1.21). Catalysed by D-alanine transaminase: DEW08_19990.
- D-Alanine <=> D-Alanyl-D-alanine. ATP + 2 D-Alanine <=> ADP + Orthophosphate + D-Alanyl-D-alanine (R01150, EC 6.3.2.4). Catalysed by D-alanine-D-alanine ligase: DEW08_15990.
- Pyruvate <=> D-Alanine. D-Amino acid + Pyruvate <=> 2-Oxo acid + D-Alanine (R01344, EC 2.6.1.21). Catalysed by D-alanine transaminase: DEW08_19990.
- Pyruvate <=> Mercaptopyruvate. Mercaptopyruvate + Thioredoxin <=> Hydrogen sulfide + Pyruvate + Thioredoxin disulfide (R03105, EC 2.8.1.2). Catalysed by thiosulfate/3-mercaptopyruvate sulfurtransferase: sseA (DEW08_12960).
- Pyruvate <=> Acetate. Pyruvate + Ubiquinone + H2O <=> Acetate + Ubiquinol + CO2 (R03145, EC 1.2.5.1). Catalysed by pyruvate dehydrogenase (quinone): DEW08_28535.
- 3-Sulfinylpyruvate <=> 3-Sulfino-L-alanine. 3-Sulfino-L-alanine + 2-Oxoglutarate <=> 3-Sulfinylpyruvate + L-Glutamate (R02619, EC 2.6.1.1). Catalysed by aspartate aminotransferase: DEW08_16340.
- L-Cysteine + [Enzyme]-cysteine <=> [Enzyme]-S-sulfanylcysteine. [Enzyme]-cysteine + L-Cysteine <=> [Enzyme]-S-sulfanylcysteine + L-Alanine (R07460, EC 2.8.1.7). Catalysed by cysteine desulfurase: DEW08_09910, DEW08_11495, nifS (DEW08_14850).
- Mercaptopyruvate <=> L-Cysteine. L-Cysteine + 2-Oxoglutarate <=> Mercaptopyruvate + Glutamate (R00896, EC 2.6.1.1). Catalysed by aspartate aminotransferase: DEW08_16340.
- Methylglyoxal <=> Hydroxyacetone. Methylglyoxal + NADPH + H+ <=> Hydroxyacetone + NADP+ (R02528, EC 1.1.1.-). Catalysed by NADP-dependent alcohol dehydrogenase: DEW08_21430.
- Phosphoenolpyruvate <=> Pyruvate. Nucleoside triphosphate + Pyruvate <=> NDP + Phosphoenolpyruvate (R02320, EC 2.7.1.40). Catalysed by pyruvate kinase: pyk.
- Oxaloacetate <=> Pyruvate. Oxaloacetate + 2 Sodium cation <=> Pyruvate + CO2 + 2 Sodium cation (R12212, EC 7.2.4.2). Catalysed by carboxybiotin decarboxylase: madB (DEW08_20155), DEW08_25355.
- Glyoxylate <=> Glycolate. Glycolate + NAD+ <=> Glyoxylate + NADH + H+ (R00717, EC 1.1.1.26). Catalysed by glyoxylate reductase: DEW08_06970.
- 2-Oxoglutarate <=> Succinyl-CoA. 2-Oxoglutarate + CoA + NAD+ <=> Succinyl-CoA + CO2 + NADH + H+ (R08549, EC 1.2.1.105). Catalysed by 2-oxoglutarate dehydrogenase E1 component: sucA; dihydrolipoyl dehydrogenase: lpdA, DEW08_15530; 2-oxoglutarate dehydrogenase E2 component (dihydrolipoamide succinyltransferase): DEW08_16525.
- D-Glutamate <=> D-Glutamine. D-Glutamine + H2O <=> D-Glutamate + Ammonia (R01579, EC 3.5.1.2). Catalysed by phosphoribosylformylglycinamidine synthase subunit PurQ / glutaminase: DEW08_15065.
- Succinate semialdehyde <=> 2,4-Dihydroxyhept-2-enedioate. Succinate semialdehyde + Pyruvate <=> 2,4-Dihydroxyhept-2-enedioate (R01647, EC 4.1.2.52). Catalysed by 4-hydroxy-2-oxoheptanedioate aldolase: DEW08_00965, DEW08_27925.
- 2-Methylpropanoyl-CoA <=> 2-Methylprop-2-enoyl-CoA. 2-Methylpropanoyl-CoA + Acceptor <=> 2-Methylprop-2-enoyl-CoA + Reduced acceptor (R02661, EC 1.3.8.1, 1.3.8.7). Catalysed by butyryl-CoA dehydrogenase: DEW08_02740; acyl-CoA dehydrogenase: DEW08_01735, DEW08_26010, DEW08_28430.
- 2-Methylprop-2-enoyl-CoA <=> (S)-3-Hydroxyisobutyryl-CoA. 2-Methylprop-2-enoyl-CoA + H2O <=> (S)-3-Hydroxyisobutyryl-CoA (R04224, EC 4.2.1.17). Catalysed by enoyl-CoA hydratase: DEW08_05715, DEW08_06075.
- (S)-3-Hydroxyisobutyrate <=> (S)-Methylmalonate semialdehyde. (S)-3-Hydroxyisobutyrate + NAD+ <=> (S)-Methylmalonate semialdehyde + NADH + H+ (R05066, EC 1.1.1.31). Catalysed by 3-hydroxyisobutyrate dehydrogenase: mmsB (DEW08_02670).
- (S)-Methylmalonate semialdehyde <=> Propanoyl-CoA. (S)-Methylmalonate semialdehyde + CoA + NAD+ <=> Propanoyl-CoA + CO2 + NADH + H+ (R00935, EC 1.2.1.27). Catalysed by malonate-semialdehyde dehydrogenase (acetylating) / methylmalonate-semialdehyde dehydrogenase: mmsA.
- (S)-Methylmalonate semialdehyde <=> Methylmalonate. (S)-Methylmalonate semialdehyde + NAD+ + H2O <=> Methylmalonate + NADH + H+ (R03869, EC 1.2.1.3). Catalysed by aldehyde dehydrogenase (NAD+): DEW08_02340, DEW08_23235.
- (S)-Methylmalonate semialdehyde <=> L-3-Aminoisobutanoate. L-Alanine + (S)-Methylmalonate semialdehyde <=> Pyruvate + L-3-Aminoisobutanoate (R04187, EC 2.6.1.18). Catalysed by beta-alanine--pyruvate transaminase: DEW08_26430.
- (S)-Methylmalonate semialdehyde <=> L-3-Aminoisobutanoate. L-3-Aminoisobutanoate + 2-Oxoglutarate <=> (S)-Methylmalonate semialdehyde + L-Glutamate (R04188, EC 2.6.1.22). Catalysed by 4-aminobutyrate aminotransferase / (S)-3-amino-2-methylpropionate transaminase / 5-aminovalerate transaminase: gabT.
- Phosphatidylcholine <=> Phosphatidate. Phosphatidylcholine + H2O <=> Phosphatidate + Choline (R01310, EC 3.1.4.4). Catalysed by phospholipase D1/2: DEW08_17480.
- D-Phenylalanine <=> Phenylpyruvate. D-Phenylalanine + H2O + Quinone <=> Phenylpyruvate + Ammonia + Hydroquinone (R01374, EC 1.4.5.1). Catalysed by D-amino-acid dehydrogenase: DEW08_02540, DEW08_21880.
- Phenylpyruvate <=> 2-Hydroxyphenylacetate. Phenylpyruvate + Oxygen <=> 2-Hydroxyphenylacetate + CO2 (R01372, EC 1.13.11.27). Catalysed by 4-hydroxyphenylpyruvate dioxygenase: hppD.
- D-Phenylalanine <=> Phenylpyruvate. D-Phenylalanine + 2-Oxoglutarate <=> Phenylpyruvate + D-Glutamate (R01582, EC 2.6.1.21). Catalysed by D-alanine transaminase: DEW08_19990.
- 3-Fumarylpyruvate <=> Fumarate + Pyruvate. 3-Fumarylpyruvate + H2O <=> Fumarate + Pyruvate (R01085, EC 3.7.1.20). Catalysed by fumarylpyruvate hydrolase: DEW08_07240.
- L-Tyrosine + 3,4-Dihydroxy-L-phenylalanine <=> Dopaquinone. 3,4-Dihydroxy-L-phenylalanine + L-Tyrosine + Oxygen <=> Dopaquinone + 3,4-Dihydroxy-L-phenylalanine + H2O (R02078, EC 1.14.18.1). Catalysed by tyrosinase: DEW08_16130.
- Mandelonitrile <=> Prunasin. Prunasin + H2O <=> Mandelonitrile + D-Glucose (R02558, EC 3.2.1.21). Catalysed by beta-glucosidase: DEW08_13935, DEW08_23360, DEW08_29270.
- Prunasin <=> Amygdalin. Prunasin + D-Glucose <=> Amygdalin + H2O (R02985, EC 3.2.1.21). Catalysed by beta-glucosidase: DEW08_13935, DEW08_23360, DEW08_29270.
- Quercetin <=> Isoquercitrin. Isoquercitrin + H2O <=> Quercetin + beta-D-Glucose (R13065, EC 3.2.1.21). Catalysed by beta-glucosidase: DEW08_13935, DEW08_23360, DEW08_29270.
- Feruloyl-CoA <=> 4-Hydroxy-3-methoxyphenyl-beta-hydroxypropanoyl-CoA. Feruloyl-CoA + H2O <=> 4-Hydroxy-3-methoxyphenyl-beta-hydroxypropanoyl-CoA (R05772, EC 4.1.2.61). Catalysed by feruloyl-CoA hydratase/lyase: DEW08_27025.
- 4-Hydroxy-3-methoxyphenyl-beta-hydroxypropanoyl-CoA <=> 4-Hydroxy-3-methoxy-benzaldehyde. 4-Hydroxy-3-methoxyphenyl-beta-hydroxypropanoyl-CoA <=> 4-Hydroxy-3-methoxy-benzaldehyde + Acetyl-CoA (R05773, EC 4.1.2.61). Catalysed by feruloyl-CoA hydratase/lyase: DEW08_27025.
- Itaconate <=> Itaconyl-CoA. ATP + Itaconate + CoA <=> ADP + Orthophosphate + Itaconyl-CoA (R02404, EC 6.2.1.5). Catalysed by succinyl-CoA synthetase alpha subunit: DEW08_16515, DEW08_18505; succinyl-CoA synthetase beta subunit: DEW08_16510, DEW08_18510.
- Glycerone phosphate <=> Methylglyoxal. Glycerone phosphate <=> Methylglyoxal + Orthophosphate (R01016, EC 4.2.3.3). Catalysed by methylglyoxal synthase: DEW08_26620.
- 2-Deoxy-5-keto-D-gluconic acid 6-phosphate <=> 2-Deoxy-5-keto-D-gluconic acid. 2-Deoxy-5-keto-D-gluconic acid + ATP <=> 2-Deoxy-5-keto-D-gluconic acid 6-phosphate + ADP (R05661, EC 2.7.1.92). Catalysed by 5-dehydro-2-deoxygluconokinase: iolC (DEW08_27680).
- D-Fructose 6-phosphate <=> D-Fructose 1,6-bisphosphate. Diphosphate + D-Fructose 6-phosphate <=> Orthophosphate + D-Fructose 1,6-bisphosphate (R00764, EC 2.7.1.90). Catalysed by ATP-dependent phosphofructokinase / diphosphate-dependent phosphofructokinase: DEW08_13510, DEW08_20535.
- D-Ribulose 5-phosphate <=> D-Ribulose. ATP + D-Ribulose <=> ADP + D-Ribulose 5-phosphate (R01526, EC 2.7.1.47). Catalysed by D-ribulokinase: DEW08_26165.
- GTP <=> GMP. GTP + H2O <=> GMP + Diphosphate (R00426, EC 3.6.1.9). Catalysed by nucleoside triphosphate diphosphatase: DEW08_12825.
- GTP <=> Guanosine 3'-diphosphate 5'-triphosphate. ATP + GTP <=> AMP + Guanosine 3'-diphosphate 5'-triphosphate (R00429, EC 2.7.6.5). Catalysed by GTP diphosphokinase / guanosine-3',5'-bis(diphosphate) 3'-diphosphatase: DEW08_01240, DEW08_14560, DEW08_23680.
- Guanosine 3'-diphosphate 5'-triphosphate <=> Guanosine 3',5'-bis(diphosphate). Guanosine 3'-diphosphate 5'-triphosphate + H2O <=> Guanosine 3',5'-bis(diphosphate) + Orthophosphate (R03409, EC 3.6.1.11, 3.6.1.40). Catalysed by exopolyphosphatase / guanosine-5'-triphosphate,3'-diphosphate pyrophosphatase: DEW08_12105, DEW08_12365.
- Guanosine 3',5'-bis(diphosphate) <=> GDP. Guanosine 3',5'-bis(diphosphate) + H2O <=> GDP + Diphosphate (R00336, EC 3.1.7.2). Catalysed by GTP diphosphokinase / guanosine-3',5'-bis(diphosphate) 3'-diphosphatase: DEW08_01240, DEW08_14560, DEW08_23680.
- GDP <=> GTP. GTP + Pyruvate <=> GDP + Phosphoenolpyruvate (R00430, EC 2.7.1.40). Catalysed by pyruvate kinase: pyk.
- GTP <=> 3',5'-Cyclic GMP. GTP <=> 3',5'-Cyclic GMP + Diphosphate (R00434, EC 4.6.1.1). Catalysed by adenylate cyclase: DEW08_07545, DEW08_11540, DEW08_17945.
- Guanine <=> GMP. GMP + Diphosphate <=> Guanine + 5-Phospho-alpha-D-ribose 1-diphosphate (R01229, EC 2.4.2.22). Catalysed by xanthine phosphoribosyltransferase: DEW08_06300.
- Xanthine <=> Xanthosine 5'-phosphate. Xanthosine 5'-phosphate + Diphosphate <=> Xanthine + 5-Phospho-alpha-D-ribose 1-diphosphate (R02142, EC 2.4.2.22). Catalysed by xanthine phosphoribosyltransferase: DEW08_06300.
- Xanthosine 5'-phosphate <=> Xanthosine. Xanthosine 5'-phosphate + H2O <=> Xanthosine + Orthophosphate (R02719, EC 3.1.3.5). Catalysed by 5'/3'-nucleotidase: DEW08_02105; 5'-nucleotidase / UDP-sugar diphosphatase: DEW08_04625, DEW08_20830.
- Xanthosine <=> Xanthine. Xanthosine + Orthophosphate <=> Xanthine + alpha-D-Ribose 1-phosphate (R02297, EC 2.4.2.1). Catalysed by purine-nucleoside phosphorylase: DEW08_28730.
- dGTP <=> dGMP. dGTP + H2O <=> dGMP + Diphosphate (R01855, EC 3.6.1.-). Catalysed by XTP/dITP diphosphohydrolase: rdgB (DEW08_07380).
- dGTP <=> Deoxyguanosine. dGTP + H2O <=> Deoxyguanosine + Triphosphate (R01856, EC 3.1.5.1). Catalysed by dGTPase: DEW08_02035.
- Deoxyguanosine <=> dGMP. dGMP + H2O <=> Deoxyguanosine + Orthophosphate (R01968, EC 3.1.3.5, 3.1.3.89). Catalysed by 5'/3'-nucleotidase: DEW08_02105; 5'-nucleotidase: DEW08_23000; 5'-nucleotidase / UDP-sugar diphosphatase: DEW08_04625, DEW08_20830.
- Deoxyguanosine <=> Guanine. Deoxyguanosine + Orthophosphate <=> Guanine + 2-Deoxy-D-ribose 1-phosphate (R01969, EC 2.4.2.1). Catalysed by purine-nucleoside phosphorylase: DEW08_28730.
- Dihydrofolate <=> Folate. Dihydrofolate + NAD+ <=> Folate + NADH + H+ (R02235, EC 1.5.1.3). Catalysed by dihydrofolate reductase: DEW08_07390.
- Folate <=> Tetrahydrofolate. Tetrahydrofolate + 2 NAD+ <=> Folate + 2 NADH + 2 H+ (R00937, EC 1.5.1.3). Catalysed by dihydrofolate reductase: DEW08_07390.
- Tetrahydrofolate <=> 10-Formyltetrahydrofolate. 10-Formyltetrahydrofolate + H2O <=> Formate + Tetrahydrofolate (R00944, EC 3.5.1.10). Catalysed by formyltetrahydrofolate deformylase: purU (DEW08_24865).
- Folinic acid <=> 5,10-Methenyltetrahydrofolate. ATP + Folinic acid + H+ <=> ADP + Orthophosphate + 5,10-Methenyltetrahydrofolate (R02301, EC 6.3.3.2). Catalysed by 5-formyltetrahydrofolate cyclo-ligase: DEW08_04550.
- Tetrahydrofolate <=> 10-Formyltetrahydrofolate. L-Methionyl-tRNA + 10-Formyltetrahydrofolate <=> Tetrahydrofolate + N-Formylmethionyl-tRNA (R03940, EC 2.1.2.9). Catalysed by methionyl-tRNA formyltransferase: DEW08_09735.
- Tetrahydrofolate <=> 5,10-Methenyltetrahydrofolate. 5'-Phosphoribosylglycinamide + 5,10-Methenyltetrahydrofolate + H2O <=> 5'-Phosphoribosyl-N-formylglycinamide + Tetrahydrofolate (R04326, EC 2.1.2.2). Catalysed by phosphoribosylglycinamide formyltransferase 1: DEW08_12315.
- Folate <=> Tetrahydrofolate. Tetrahydrofolate + 2 NADP+ <=> Folate + 2 NADPH + 2 H+ (R00940, EC 1.5.1.3). Catalysed by dihydrofolate reductase: DEW08_07390.
- Dihydrofolate <=> Folate. Dihydrofolate + NADP+ <=> Folate + NADPH + H+ (R02236, EC 1.5.1.3). Catalysed by dihydrofolate reductase: DEW08_07390.
- L-Methionine <=> Methanethiol. O-Acetyl-L-homoserine + Methanethiol <=> L-Methionine + Acetate (R00651, EC 2.5.1.49). Catalysed by O-acetylhomoserine (thiol)-lyase: DEW08_10540, DEW08_14280, DEW08_24515.
- Thiosulfate <=> Sulfite. Thiosulfate + Cyanide ion <=> Sulfite + Thiocyanate (R01931, EC 2.8.1.1). Catalysed by thiosulfate/3-mercaptopyruvate sulfurtransferase: sseA.
- AMP <=> Adenine. AMP + H2O <=> Adenine + D-Ribose 5-phosphate (R00182, EC 3.2.2.4). Catalysed by AMP nucleosidase: DEW08_09200.
- Adenosine <=> Adenine. Adenosine + Orthophosphate <=> Adenine + alpha-D-Ribose 1-phosphate (R01561, EC 2.4.2.1). Catalysed by purine-nucleoside phosphorylase: DEW08_28730; purine-nucleoside/S-methyl-5'-thioadenosine phosphorylase / adenosine deaminase: pgeF.
- AMP <=> Adenine. AMP + Diphosphate <=> Adenine + 5-Phospho-alpha-D-ribose 1-diphosphate (R00190, EC 2.4.2.7). Catalysed by adenine phosphoribosyltransferase: DEW08_22415.
- ATP <=> AMP. ATP + H2O <=> AMP + Diphosphate (R00087, EC 3.6.1.9). Catalysed by nucleoside triphosphate diphosphatase: DEW08_12825.
- ATP <=> 3',5'-Cyclic AMP. ATP <=> 3',5'-Cyclic AMP + Diphosphate (R00089, EC 4.6.1.1). Catalysed by adenylate cyclase: DEW08_07545, DEW08_11540, DEW08_17945.
- 3',5'-Cyclic AMP <=> AMP. 3',5'-Cyclic AMP + H2O <=> AMP (R00191, EC 3.1.4.53). Catalysed by 3',5'-cyclic-AMP phosphodiesterase: DEW08_23490.
- dATP <=> dADP. dATP + Pyruvate <=> dADP + Phosphoenolpyruvate (R01138, EC 2.7.1.40). Catalysed by pyruvate kinase: pyk.
- dADP <=> dAMP. ATP + dAMP <=> ADP + dADP (R01547, EC 2.7.4.3). Catalysed by adenylate kinase: DEW08_10500, DEW08_27900.
- dAMP <=> Deoxyadenosine. dAMP + H2O <=> Deoxyadenosine + Orthophosphate (R02088, EC 3.1.3.5, 3.1.3.89). Catalysed by 5'/3'-nucleotidase: DEW08_02105; 5'-nucleotidase: DEW08_23000; 5'-nucleotidase / UDP-sugar diphosphatase: DEW08_04625, DEW08_20830.
- Deoxyadenosine <=> Deoxyinosine. Deoxyadenosine + H2O <=> Deoxyinosine + Ammonia (R02556, EC 3.5.4.4). Catalysed by adenosine deaminase: DEW08_17095.
- Deoxyadenosine <=> Adenine. Deoxyadenosine + Orthophosphate <=> Adenine + 2-Deoxy-D-ribose 1-phosphate (R02557, EC 2.4.2.1). Catalysed by purine-nucleoside phosphorylase: DEW08_28730.
- Methanesulfonic acid <=> Sulfite. Methanesulfonic acid + Reduced FMN + Oxygen <=> FMN + Sulfite + H2O + Formaldehyde (R10206, EC 1.14.14.34, 1.14.14.5). Catalysed by alkanesulfonate monooxygenase: DEW08_24160.
- Cob(I)yrinate a,c diamide <=> Adenosyl cobyrinate a,c diamide. Cob(I)yrinate a,c diamide + ATP <=> Adenosyl cobyrinate a,c diamide + Triphosphate (R05220, EC 2.5.1.17). Catalysed by cob(I)alamin adenosyltransferase: DEW08_23350; cob(I)alamin adenosyltransferase: cobO.
- 1-(5'-Phosphoribosyl)-5-amino-4-imidazolecarboxamide <=> 5-Amino-4-imidazolecarboxyamide. 1-(5'-Phosphoribosyl)-5-amino-4-imidazolecarboxamide + Diphosphate <=> 5-Amino-4-imidazolecarboxyamide + 5-Phospho-alpha-D-ribose 1-diphosphate (R04378, EC 2.4.2.7). Catalysed by adenine phosphoribosyltransferase: DEW08_22415.
- Hypoxanthine <=> Adenine. Adenine + H2O <=> Hypoxanthine + Ammonia (R01244, EC 3.5.4.2). Catalysed by adenine deaminase: ade (DEW08_22370).
- Hypoxanthine <=> Deoxyinosine. Deoxyinosine + Orthophosphate <=> Hypoxanthine + 2-Deoxy-D-ribose 1-phosphate (R02748, EC 2.4.2.1). Catalysed by purine-nucleoside phosphorylase: DEW08_28730.
- IMP <=> GMP. IMP + Ammonia + NADP+ <=> GMP + NADPH + H+ (R01134, EC 1.7.1.7). Catalysed by GMP reductase: DEW08_01790.
- Dimethylallyl diphosphate <=> tRNA containing 6-isopentenyladenosine. Dimethylallyl diphosphate + tRNA adenine <=> Diphosphate + tRNA containing 6-isopentenyladenosine (R01122, EC 2.5.1.75). Catalysed by tRNA dimethylallyltransferase: DEW08_11880.
- 3-Methyl-2-oxobutanoic acid <=> L-Valine. L-Valine + H2O + NAD+ <=> 3-Methyl-2-oxobutanoic acid + Ammonia + NADH + H+ (R01434, EC 1.4.1.9). Catalysed by leucine dehydrogenase: DEW08_00590.
- 2-Oxobutanoate <=> Propanoyl-CoA. 2-Oxobutanoate + CoA <=> Propanoyl-CoA + Formate (R06987, EC 2.3.1.54). Catalysed by formate C-acetyltransferase: DEW08_21895, DEW08_25275, DEW08_27155.
- (S)-3-Methyl-2-oxopentanoic acid <=> L-Isoleucine. L-Isoleucine + NAD+ + H2O <=> (S)-3-Methyl-2-oxopentanoic acid + Ammonia + NADH + H+ (R02196, EC 1.4.1.9). Catalysed by leucine dehydrogenase: DEW08_00590.
- alpha-D-Glucose <=> D-Fructose (R00878, EC 5.3.1.5). Catalysed by xylose isomerase: xylA (DEW08_19145).
- D-Fructose <=> D-Fructose 6-phosphate. ATP + D-Fructose <=> ADP + D-Fructose 6-phosphate (R00760, EC 2.7.1.4). Catalysed by fructokinase: DEW08_00840, DEW08_10230, DEW08_23960.
- D-Fructose 1-phosphate <=> Glycerone phosphate. D-Fructose 1-phosphate <=> Glycerone phosphate + D-Glyceraldehyde (R02568, EC 4.1.2.13). Catalysed by fructose-bisphosphate aldolase, class II: DEW08_00535; fructose-bisphosphate aldolase, class I: DEW08_04600, DEW08_27545.
- D-Fructose 1-phosphate <=> D-Fructose 1,6-bisphosphate. ATP + D-Fructose 1-phosphate <=> ADP + D-Fructose 1,6-bisphosphate (R13203, EC 2.7.1.56). Catalysed by 1-phosphofructokinase: pfkB (DEW08_26825).
- D-Mannose <=> D-Mannose 6-phosphate. Protein N(pi)-phospho-L-histidine + D-Mannose <=> Protein histidine + D-Mannose 6-phosphate (R02630, EC 2.7.1.191). Catalysed by mannose PTS system EIIA component: DEW08_08210.
- D-Fructose <=> D-Fructose 1-phosphate. Protein N(pi)-phospho-L-histidine + D-Fructose <=> Protein histidine + D-Fructose 1-phosphate (R03232, EC 2.7.1.202). Catalysed by fructose PTS system EIIBC or EIIC component: DEW08_26820.
- alpha-D-Glucose <=> beta-D-Glucose (R01602, EC 5.1.3.3). Catalysed by aldose 1-epimerase: DEW08_00960, DEW08_13590, DEW08_18740, DEW08_21960, DEW08_27100.
- alpha-D-Glucose 6-phosphate <=> alpha-D-Glucose. Protein N(pi)-phospho-L-histidine + D-Glucose <=> Protein histidine + alpha-D-Glucose 6-phosphate (R02738, EC 2.7.1.199). Catalysed by glucose PTS system EIICB or EIICBA component: DEW08_20545, DEW08_26850.
- CTP <=> CMP. CTP + H2O <=> CMP + Diphosphate (R00515, EC 3.6.1.9, 3.6.1.-). Catalysed by nucleoside triphosphate diphosphatase: DEW08_12825; nucleoside triphosphate pyrophosphatase: DEW08_07070, maf (DEW08_21355).
- CMP <=> Cytidine. CMP + H2O <=> Cytidine + Orthophosphate (R00511, EC 3.1.3.5). Catalysed by 5'/3'-nucleotidase: DEW08_02105; 5'-nucleotidase / UDP-sugar diphosphatase: DEW08_04625, DEW08_20830.
- Cytidine <=> Uridine. Cytidine + H2O <=> Uridine + Ammonia (R01878, EC 3.5.4.5). Catalysed by cytidine deaminase: cdd (DEW08_28735).
- Uracil <=> Pseudouridine 5'-phosphate. Uracil + D-Ribose 5-phosphate <=> Pseudouridine 5'-phosphate + H2O (R01055, EC 4.2.1.70). Catalysed by pseudouridylate synthase: DEW08_11995.
- CDP <=> CMP. ATP + CMP <=> ADP + CDP (R00512, EC 2.7.4.25). Catalysed by CMP/dCMP kinase: DEW08_17165.
- dCTP <=> dUTP. dCTP + H2O <=> dUTP + Ammonia (R02325, EC 3.5.4.13). Catalysed by dCTP deaminase: DEW08_11750.
- dUDP <=> dUMP. ATP + dUMP <=> ADP + dUDP (R02098, EC 2.7.4.9). Catalysed by dTMP kinase: DEW08_12855.
- L-Lysine <=> (3S)-3,6-Diaminohexanoate (R00461, EC 5.4.3.2). Catalysed by lysine 2,3-aminomutase: DEW08_07015.
- Glutaconyl-1-CoA <=> Crotonoyl-CoA. Glutaconyl-1-CoA <=> Crotonoyl-CoA + CO2 (R03028, EC 1.3.8.6, 7.2.4.5). Catalysed by carboxybiotin decarboxylase: madB, DEW08_25355.
- D-Lysine <=> 6-Amino-2-oxohexanoate. D-Lysine + 2-Oxo acid <=> 6-Amino-2-oxohexanoate + D-Amino acid (R02851, EC 2.6.1.21). Catalysed by D-alanine transaminase: DEW08_19990.
- L-Serine <=> Dehydroalanine. L-Serine <=> Dehydroalanine + H2O (R00590, EC 4.3.1.17). Catalysed by L-serine dehydratase: DEW08_25870, DEW08_26800.
- L-Serine <=> L-Cysteine. L-Serine + Hydrogen sulfide <=> L-Cysteine + H2O (R00891, EC 4.2.1.22). Catalysed by cystathionine beta-synthase: DEW08_19605.
- L-Serine <=> 5,10-Methylenetetrahydromethanopterin. L-Serine + 5,6,7,8-Tetrahydromethanopterin <=> 5,10-Methylenetetrahydromethanopterin + Glycine + H2O (R09099, EC 2.1.2.1). Catalysed by glycine hydroxymethyltransferase: glyA.
- N-Acetyl-D-glucosamine <=> N-Acetyl-alpha-D-glucosamine 1-phosphate. N-Acetyl-D-glucosamine + ATP <=> N-Acetyl-alpha-D-glucosamine 1-phosphate + ADP (R08968, EC 2.7.1.162, 2.7.1.-). Catalysed by N-acetylmuramate 1-kinase: DEW08_17625.
- Chitobiose <=> N-Acetyl-D-glucosamine. Chitobiose + H2O <=> 2 N-Acetyl-D-glucosamine (R00022, EC 3.2.1.52). Catalysed by beta-N-acetylhexosaminidase: DEW08_02050.
- Uroporphyrinogen I <=> Coproporphyrinogen I. Uroporphyrinogen I <=> Coproporphyrinogen I + 4 CO2 (R04972, EC 4.1.1.37). Catalysed by uroporphyrinogen decarboxylase: DEW08_07060.
- Heme <=> Heme O. Heme + H2O + trans,trans-Farnesyl diphosphate <=> Heme O + Diphosphate (R07411, EC 2.5.1.141). Catalysed by heme o synthase: DEW08_04945.
- Hydroxyproline <=> L-1-Pyrroline-3-hydroxy-5-carboxylate. Hydroxyproline + NAD+ <=> L-1-Pyrroline-3-hydroxy-5-carboxylate + NADH + H+ (R03291, EC 1.5.1.2). Catalysed by pyrroline-5-carboxylate reductase: DEW08_13440.

Name of this pathway: Metabolic pathways - Azospirillum thermophilum
KEGG pathway azz01100
